A KEGG organism pathway
Organism: Micromonospora sagamiensis (Prokaryotes > Bacteria > Actinomycetota > Micromonospora) (part 3 of 3)
The steps and any description are KEGG's general ones. This genome's genes are matched to them by orthology.

Further reactions
- Phosphatidate <=> CDP-diacylglycerol. CTP + Phosphatidate <=> Diphosphate + CDP-diacylglycerol (R01799, EC 2.7.7.41). Catalysed by phosphatidate cytidylyltransferase: GCM10017556_39880.
- Phosphatidate <=> 1-Acyl-sn-glycerol 3-phosphate. Phosphatidate + CoA <=> 1-Acyl-sn-glycerol 3-phosphate + Acyl-CoA (R02241, EC 2.3.1.51). Catalysed by 1-acyl-sn-glycerol-3-phosphate acyltransferase: GCM10017556_07610, plsC (GCM10017556_11580).
- 1,2-Diacyl-sn-glycerol <=> Phosphatidate. ATP + 1,2-Diacyl-sn-glycerol <=> ADP + Phosphatidate (R02240, EC 2.7.1.107). Catalysed by diacylglycerol kinase (ATP): GCM10017556_49410.
- ADP <=> ATP. ATP + NDP <=> ADP + Nucleoside triphosphate (R00331, EC 2.7.4.6). Catalysed by nucleoside-diphosphate kinase: ndk (GCM10017556_11610).
- L-Ornithine <=> L-Glutamate 5-semialdehyde. L-Ornithine + 2-Oxoglutarate <=> L-Glutamate 5-semialdehyde + L-Glutamate (R00667, EC 2.6.1.13). Catalysed by ornithine--oxo-acid transaminase: rocD (GCM10017556_14600).
- L-Glutamate 5-semialdehyde <=> L-Glutamyl 5-phosphate. L-Glutamate 5-semialdehyde + Orthophosphate + NADP+ <=> L-Glutamyl 5-phosphate + NADPH + H+ (R03313, EC 1.2.1.41). Catalysed by glutamate-5-semialdehyde dehydrogenase: proA (GCM10017556_18330).
- N-Acetyl-L-glutamate 5-semialdehyde <=> N-Acetyl-L-glutamate 5-phosphate. N-Acetyl-L-glutamate 5-semialdehyde + Orthophosphate + NADP+ <=> N-Acetyl-L-glutamate 5-phosphate + NADPH + H+ (R03443, EC 1.2.1.38). Catalysed by N-acetyl-gamma-glutamyl-phosphate reductase: argC (GCM10017556_47250).
- S-Adenosylmethioninamine + Putrescine <=> Spermidine. S-Adenosylmethioninamine + Putrescine <=> 5'-Methylthioadenosine + Spermidine (R01920, EC 2.5.1.16). Catalysed by spermidine synthase: speE1 (GCM10017556_27450).
- sn-Glycerol 3-phosphate <=> Glycerone phosphate. sn-Glycerol 3-phosphate + NAD+ <=> Glycerone phosphate + NADH + H+ (R00842, EC 1.1.1.94). Catalysed by glycerol-3-phosphate dehydrogenase (NAD(P)+): gpsA (GCM10017556_39170).
- sn-Glycerol 3-phosphate <=> Glycerone phosphate. sn-Glycerol 3-phosphate + NADP+ <=> Glycerone phosphate + NADPH + H+ (R00844, EC 1.1.1.94). Catalysed by glycerol-3-phosphate dehydrogenase (NAD(P)+): gpsA.
- sn-Glycerol 3-phosphate <=> Glycerone phosphate. sn-Glycerol 3-phosphate + FAD <=> Glycerone phosphate + FADH2 (R00848, EC 1.1.5.3). Catalysed by glycerol-3-phosphate dehydrogenase: GCM10017556_19980, glpA (GCM10017556_45140).
- D-Ribulose 5-phosphate <=> D-Xylulose 5-phosphate (R01529, EC 5.1.3.1). Catalysed by ribulose-phosphate 3-epimerase: rpe (GCM10017556_47060).
- 2-Polyprenyl-6-methoxy-1,4-benzoquinone <=> 2-Polyprenyl-3-methyl-6-methoxy-1,4-benzoquinone. 2-Polyprenyl-6-methoxy-1,4-benzoquinone + S-Adenosyl-L-methionine <=> 2-Polyprenyl-3-methyl-6-methoxy-1,4-benzoquinone + S-Adenosyl-L-homocysteine (R08774). Catalysed by demethylmenaquinone methyltransferase / 2-methoxy-6-polyprenyl-1,4-benzoquinol methylase: menG.
- D-Fructose 6-phosphate <=> D-Fructose 1,6-bisphosphate. ATP + D-Fructose 6-phosphate <=> ADP + D-Fructose 1,6-bisphosphate (R00756, EC 2.7.1.11). Catalysed by 6-phosphofructokinase 2: GCM10017556_04510; ATP-dependent phosphofructokinase / diphosphate-dependent phosphofructokinase: pfk (GCM10017556_07550).
- D-Fructose 1,6-bisphosphate <=> Glycerone phosphate + D-Glyceraldehyde 3-phosphate (R01068, EC 4.1.2.13). Catalysed by fructose-bisphosphate aldolase, class II: fbaA (GCM10017556_04400), fba (GCM10017556_27540).
- D-Glyceraldehyde 3-phosphate <=> Glycerone phosphate (R01015, EC 5.3.1.1). Catalysed by triosephosphate isomerase (TIM): tpiA (GCM10017556_05520).
- D-Glyceraldehyde 3-phosphate <=> 3-Phospho-D-glyceroyl phosphate. D-Glyceraldehyde 3-phosphate + Orthophosphate + NAD+ <=> 3-Phospho-D-glyceroyl phosphate + NADH + H+ (R01061, EC 1.2.1.12). Catalysed by glyceraldehyde 3-phosphate dehydrogenase (phosphorylating): gapA (GCM10017556_05540).
- D-Glyceraldehyde 3-phosphate + D-Fructose 6-phosphate <=> D-Erythrose 4-phosphate + D-Xylulose 5-phosphate. D-Fructose 6-phosphate + D-Glyceraldehyde 3-phosphate <=> D-Erythrose 4-phosphate + D-Xylulose 5-phosphate (R01067, EC 2.2.1.1). Catalysed by transketolase: tktA (GCM10017556_05450), GCM10017556_24780, GCM10017556_24790.
- D-Glyceraldehyde 3-phosphate + Sedoheptulose 7-phosphate <=> D-Xylulose 5-phosphate + D-Ribose 5-phosphate. Sedoheptulose 7-phosphate + D-Glyceraldehyde 3-phosphate <=> D-Ribose 5-phosphate + D-Xylulose 5-phosphate (R01641, EC 2.2.1.1). Catalysed by transketolase: tktA, GCM10017556_24780, GCM10017556_24790.
- D-Ribose 5-phosphate <=> 5-Phospho-alpha-D-ribose 1-diphosphate. ATP + D-Ribose 5-phosphate <=> AMP + 5-Phospho-alpha-D-ribose 1-diphosphate (R01049, EC 2.7.6.1). Catalysed by ribose-phosphate pyrophosphokinase: prs (GCM10017556_32990).
- D-Ribose 5-phosphate <=> D-Ribulose 5-phosphate (R01056, EC 5.3.1.6). Catalysed by ribose 5-phosphate isomerase B: GCM10017556_12230.
- D-Glyceraldehyde 3-phosphate + Sedoheptulose 7-phosphate <=> D-Erythrose 4-phosphate + D-Fructose 6-phosphate. Sedoheptulose 7-phosphate + D-Glyceraldehyde 3-phosphate <=> D-Erythrose 4-phosphate + D-Fructose 6-phosphate (R08575, EC 2.2.1.2). Catalysed by transaldolase: talA (GCM10017556_05460).
- D-Fructose 6-phosphate <=> D-Fructose 1,6-bisphosphate. D-Fructose 1,6-bisphosphate + H2O <=> D-Fructose 6-phosphate + Orthophosphate (R00762, EC 3.1.3.11). Catalysed by fructose-1,6-bisphosphatase II: glpX (GCM10017556_34130).
- D-Fructose 6-phosphate <=> D-Fructose 1,6-bisphosphate. Diphosphate + D-Fructose 6-phosphate <=> Orthophosphate + D-Fructose 1,6-bisphosphate (R00764, EC 2.7.1.90). Catalysed by ATP-dependent phosphofructokinase / diphosphate-dependent phosphofructokinase: pfk.
- L-2-Aminoadipate <=> 2-Oxoadipate. L-2-Aminoadipate + 2-Oxoglutarate <=> 2-Oxoadipate + L-Glutamate (R01939, EC 2.6.1.39). Catalysed by 2-aminoadipate transaminase: GCM10017556_24900, avtA.
- 2-Oxoadipate <=> Glutaryl-CoA. 2-Oxoadipate + CoA + NAD+ <=> Glutaryl-CoA + CO2 + NADH + H+ (R01933, EC 1.2.1.-). Catalysed by dihydrolipoyl dehydrogenase: pdhD.
- Glutaryl-CoA <=> Crotonoyl-CoA. Glutaryl-CoA + Electron-transferring flavoprotein <=> Crotonoyl-CoA + Reduced electron-transferring flavoprotein + CO2 (R02488, EC 1.3.8.6). Catalysed by glutaryl-CoA dehydrogenase: GCM10017556_10230, GCM10017556_30910.
- Deacetylcephalosporin C <=> Cephalosporin C. Cephalosporin C + H2O <=> Deacetylcephalosporin C + Acetate (R03062, EC 3.1.1.41). Catalysed by cephalosporin-C deacetylase: GCM10017556_47810.
- Cephalosporin C <=> (7R)-7-(5-Carboxy-5-oxopentanoyl)aminocephalosporinate. Cephalosporin C + H2O + Oxygen <=> (7R)-7-(5-Carboxy-5-oxopentanoyl)aminocephalosporinate + Ammonia + Hydrogen peroxide (R07400, EC 1.4.3.3). Catalysed by D-amino-acid oxidase: GCM10017556_37480, GCM10017556_56640.
- Indole <=> L-Tryptophan. L-Serine + Indole <=> L-Tryptophan + H2O (R00674, EC 4.2.1.20). Catalysed by tryptophan synthase alpha chain: trpA; tryptophan synthase beta chain: trpB.
- L-Arginine <=> Urea + L-Ornithine. L-Arginine + H2O <=> L-Ornithine + Urea (R00551, EC 3.5.3.1). Catalysed by arginase: argI2 (GCM10017556_13490).
- L-Arginine <=> L-Citrulline. L-Arginine + H2O <=> L-Citrulline + Ammonia (R00552, EC 3.5.3.6). Catalysed by arginine deiminase: arcA (GCM10017556_25260).
- Propanoyl-CoA <=> (S)-Methylmalonyl-CoA. ATP + Propanoyl-CoA + HCO3- <=> ADP + Orthophosphate + (S)-Methylmalonyl-CoA (R01859, EC 6.4.1.3). Catalysed by acetyl-CoA/propionyl-CoA/long-chain acyl-CoA carboxylase, biotin carboxylase, biotin carboxyl carrier protein: GCM10017556_33730; propionyl-CoA/long-chain acyl-CoA carboxylase carboxyl transferase subunit: GCM10017556_33890.
- Prephenate <=> 3-(4-Hydroxyphenyl)pyruvate. Prephenate + NAD+ <=> 3-(4-Hydroxyphenyl)pyruvate + CO2 + NADH + H+ (R01728, EC 1.3.1.12). Catalysed by prephenate dehydrogenase: GCM10017556_15680.
- Isocitrate <=> Oxalosuccinate. Isocitrate + NADP+ <=> Oxalosuccinate + NADPH + H+ (R01899, EC 1.1.1.42). Catalysed by isocitrate dehydrogenase: icd (GCM10017556_16430).
- Oxalosuccinate <=> 2-Oxoglutarate. Oxalosuccinate <=> 2-Oxoglutarate + CO2 (R00268, EC 1.1.1.42). Catalysed by isocitrate dehydrogenase: icd.
- (S)-Malate <=> Fumarate. (S)-Malate <=> Fumarate + H2O (R01082, EC 4.2.1.2). Catalysed by fumarate hydratase, class I: GCM10017556_20670; fumarate hydratase, class II: fumC (GCM10017556_20640).
- D-Glucose 1-phosphate <=> alpha-D-Glucose 6-phosphate (R00959, EC 5.4.2.2). Catalysed by phosphoglucomutase: GCM10017556_43850.
- alpha-D-Glucose 6-phosphate <=> beta-D-Glucose 6-phosphate (R02739, EC 5.3.1.9). Catalysed by glucose-6-phosphate isomerase: pgi (GCM10017556_05470); glucose-6-phosphate isomerase, archaeal: pgiA (GCM10017556_04460); glucose/mannose-6-phosphate isomerase: GCM10017556_35500.
- beta-D-Glucose 6-phosphate <=> D-Glucono-1,5-lactone 6-phosphate. beta-D-Glucose 6-phosphate + NADP+ <=> D-Glucono-1,5-lactone 6-phosphate + NADPH + H+ (R02736, EC 1.1.1.363, 1.1.1.49). Catalysed by glucose-6-phosphate 1-dehydrogenase: zwf (GCM10017556_05480).
- D-Glucono-1,5-lactone 6-phosphate <=> 6-Phospho-D-gluconate. D-Glucono-1,5-lactone 6-phosphate + H2O <=> 6-Phospho-D-gluconate (R02035, EC 3.1.1.31). Catalysed by 6-phosphogluconolactonase: pgl (GCM10017556_05500); 6-phosphogluconolactonase: GCM10017556_13280.
- 6-Phospho-D-gluconate <=> D-Ribulose 5-phosphate. 6-Phospho-D-gluconate + NADP+ <=> D-Ribulose 5-phosphate + CO2 + NADPH + H+ (R01528, EC 1.1.1.44). Catalysed by 6-phosphogluconate dehydrogenase: GCM10017556_26160.
- 6-Phospho-D-gluconate <=> D-Ribulose 5-phosphate. 6-Phospho-D-gluconate + NAD+ <=> D-Ribulose 5-phosphate + CO2 + NADH + H+ (R10221, EC 1.1.1.343). Catalysed by 6-phosphogluconate dehydrogenase: GCM10017556_26160.
- beta-D-Glucose 6-phosphate <=> D-Glucono-1,5-lactone 6-phosphate. beta-D-Glucose 6-phosphate + NAD+ <=> D-Glucono-1,5-lactone 6-phosphate + NADH + H+ (R10907, EC 1.1.1.363). Catalysed by glucose-6-phosphate 1-dehydrogenase: zwf.
- alpha-D-Glucose 6-phosphate <=> beta-D-Fructose 6-phosphate (R02740, EC 5.3.1.9). Catalysed by glucose-6-phosphate isomerase: pgi; glucose-6-phosphate isomerase, archaeal: pgiA; glucose/mannose-6-phosphate isomerase: GCM10017556_35500.
- alpha-D-Glucose 6-phosphate <=> D-Fructose 6-phosphate (R13199, EC 5.3.1.9). Catalysed by glucose-6-phosphate isomerase: pgi; glucose-6-phosphate isomerase, archaeal: pgiA; glucose/mannose-6-phosphate isomerase: GCM10017556_35500.
- D-Glucose 1-phosphate <=> D-Glucose 6-phosphate (R08639, EC 5.4.2.2). Catalysed by phosphoglucomutase: GCM10017556_43850.
- D-Glucose 6-phosphate <=> D-Glucose. ATP + D-Glucose <=> ADP + D-Glucose 6-phosphate (R00299, EC 2.7.1.2). Catalysed by glucokinase: GCM10017556_07670, GCM10017556_20380.
- D-Gluconic acid <=> 6-Phospho-D-gluconate. ATP + D-Gluconic acid <=> ADP + 6-Phospho-D-gluconate (R01737, EC 2.7.1.12). Catalysed by gluconokinase: GCM10017556_03690.
- D-Glucose 6-phosphate <=> D-Fructose 6-phosphate (R00771, EC 5.3.1.9). Catalysed by glucose-6-phosphate isomerase: pgi; glucose-6-phosphate isomerase, archaeal: pgiA; glucose/mannose-6-phosphate isomerase: GCM10017556_35500.
- D-Glucose 6-phosphate <=> 1D-myo-Inositol 3-phosphate (R07324, EC 5.5.1.4). Catalysed by myo-inositol-1-phosphate synthase: GCM10017556_25820.
- 1D-myo-Inositol 3-phosphate <=> myo-Inositol. 1D-myo-Inositol 3-phosphate + H2O <=> myo-Inositol + Orthophosphate (R01187, EC 3.1.3.25). Catalysed by myo-inositol-1(or 4)-monophosphatase: GCM10017556_01970, suhB (GCM10017556_41400).
- myo-Inositol <=> 2,4,6/3,5-Pentahydroxycyclohexanone. myo-Inositol + NAD+ <=> 2,4,6/3,5-Pentahydroxycyclohexanone + NADH + H+ (R01183, EC 1.1.1.18). Catalysed by myo-inositol 2-dehydrogenase / D-chiro-inositol 1-dehydrogenase: GCM10017556_48640.
- 2-Deoxystreptamine <=> 2'-N-Acetylparomamine. UDP-N-acetyl-alpha-D-glucosamine + 2-Deoxystreptamine <=> UDP + 2'-N-Acetylparomamine (R08894, EC 2.4.1.283). Catalysed by 2-deoxystreptamine N-acetyl-D-glucosaminyltransferase / 2-deoxystreptamine glucosyltransferase: GCM10017556_22620.
- 2-Deoxystreptamine <=> 2'-Deamino-2'-hydroxyparomamine. UDP-glucose + 2-Deoxystreptamine <=> UDP + 2'-Deamino-2'-hydroxyparomamine (R10096, EC 2.4.1.284). Catalysed by 2-deoxystreptamine N-acetyl-D-glucosaminyltransferase / 2-deoxystreptamine glucosyltransferase: GCM10017556_22620.
- Starch <=> Maltose + Dextrin. Starch <=> Dextrin + Maltose (R02112, EC 3.2.1.1). Catalysed by alpha-amylase: GCM10017556_09730; maltose alpha-D-glucosyltransferase / alpha-amylase: GCM10017556_14420.
- Maltodextrin <=> Maltose. Maltodextrin + H2O <=> Maltose (R11262, EC 3.2.1.1). Catalysed by alpha-amylase: GCM10017556_09730; maltose alpha-D-glucosyltransferase / alpha-amylase: GCM10017556_14420.
- O-Succinyl-L-homoserine <=> Succinate + L-Cystathionine. O-Succinyl-L-homoserine + L-Cysteine <=> L-Cystathionine + Succinate (R03260, EC 2.5.1.48). Catalysed by cystathionine gamma-synthase: GCM10017556_34830.
- Succinate <=> Succinyl-CoA. ATP + Succinate + CoA <=> ADP + Orthophosphate + Succinyl-CoA (R00405, EC 6.2.1.5). Catalysed by succinyl-CoA synthetase alpha subunit: GCM10017556_16510; succinyl-CoA synthetase beta subunit: sucC1 (GCM10017556_16520).
- Succinate <=> Fumarate. Quinone + Succinate <=> Hydroquinone + Fumarate (R02164, EC 1.3.5.1). Catalysed by succinate dehydrogenase flavoprotein subunit: sdhA (GCM10017556_15860), sdhA (GCM10017556_44300); succinate dehydrogenase iron-sulfur subunit: GCM10017556_15870, sdhB (GCM10017556_44290); succinate dehydrogenase cytochrome b subunit: sdhC (GCM10017556_44310).
- L-Threonine <=> Glycine. L-Threonine <=> Glycine + Acetaldehyde (R00751, EC 4.1.2.48). Catalysed by threonine aldolase: GCM10017556_07430.
- L-Threonine <=> 2-Oxobutanoate. L-Threonine <=> 2-Oxobutanoate + Ammonia (R00996, EC 4.3.1.19). Catalysed by threonine dehydratase: ilvA.
- gamma-Carotene <=> Chlorobactene. gamma-Carotene + 2 Acceptor <=> Chlorobactene + 2 Reduced acceptor (R07541, EC 1.3.99.39). Catalysed by carotenoid phi-ring synthase / carotenoid chi-ring synthase: GCM10017556_20460.
- dTDP-4-oxo-2-deoxy-alpha-D-pentos-2-ene <=> dTDP-4-oxo-2-deoxy-beta-L-xylose. dTDP-4-oxo-2-deoxy-alpha-D-pentos-2-ene + NADPH + H+ <=> dTDP-4-oxo-2-deoxy-beta-L-xylose + NADP+ (R11474, EC 1.1.1.-). Catalysed by NDP-hexose C3-ketoreductase / dTDP-4-oxo-2-deoxy-alpha-D-pentos-2-ene 2,3-reductase: GCM10017556_30820.
- Penicillin <=> 6-Aminopenicillanate. Penicillin + H2O <=> Carboxylate + 6-Aminopenicillanate (R02170, EC 3.5.1.11). Catalysed by penicillin G amidase: GCM10017556_31380.
- Penicillin <=> Penicilloic acid. Penicillin + H2O <=> Penicilloic acid (R06363, EC 3.5.2.6). Catalysed by beta-lactamase class A: ampC (GCM10017556_13570), GCM10017556_50510.
- Fe-coproporphyrin III <=> Coproporphyrin III. Fe-coproporphyrin III + 2 H+ <=> Coproporphyrin III + Fe2+ (R11329, EC 4.99.1.9). Catalysed by protoporphyrin/coproporphyrin ferrochelatase: hemH.
- Aminofructose 6-phosphate <=> Iminoerythrose 4-phosphate. Aminofructose 6-phosphate + D-Ribose 5-phosphate <=> Iminoerythrose 4-phosphate + Sedoheptulose 7-phosphate (R06590, EC 2.2.1.1). Catalysed by transketolase: tktA, GCM10017556_24780, GCM10017556_24790.
- AminoDAHP <=> AminoDHQ. AminoDAHP <=> AminoDHQ + Orthophosphate (R06592). Catalysed by 5-deoxy-5-amino-3-dehydroquinate synthase: rifG (GCM10017556_49890).
- AminoDHQ <=> 5-Amino-5-deoxy-3-dehydroshikimate. AminoDHQ <=> 5-Amino-5-deoxy-3-dehydroshikimate + H2O (R06593). Catalysed by 5-deoxy-5-amino-3-dehydroquinate dehydratase: rifJ (GCM10017556_49840).
- 5-Amino-5-deoxy-3-dehydroshikimate <=> 3-Amino-5-hydroxybenzoate. 5-Amino-5-deoxy-3-dehydroshikimate <=> 3-Amino-5-hydroxybenzoate + H2O (R06595, EC 4.2.1.144). Catalysed by 3-amino-5-hydroxybenzoate synthase: rifK (GCM10017556_49860).
- Kanosamine <=> Kanosamine 6-phosphate. ATP + Kanosamine <=> ADP + Kanosamine 6-phosphate (R06588, EC 2.7.1.179). Catalysed by kanosamine 6-kinase: rifN (GCM10017556_49820).
- AMP <=> ADP. ATP + AMP <=> 2 ADP (R00127, EC 2.7.4.3). Catalysed by adenylate kinase: adk (GCM10017556_17530).
- IMP <=> 1-(5'-Phosphoribosyl)-5-formamido-4-imidazolecarboxamide. IMP + H2O <=> 1-(5'-Phosphoribosyl)-5-formamido-4-imidazolecarboxamide (R01127, EC 3.5.4.10). Catalysed by phosphoribosylaminoimidazolecarboxamide formyltransferase / IMP cyclohydrolase: GCM10017556_16460.
- IMP <=> Xanthosine 5'-phosphate. IMP + NAD+ + H2O <=> Xanthosine 5'-phosphate + NADH + H+ (R01130, EC 1.1.1.205). Catalysed by IMP dehydrogenase: guaB (GCM10017556_16750), guaB (GCM10017556_16760).
- Xanthosine 5'-phosphate <=> Xanthine. Xanthosine 5'-phosphate + Diphosphate <=> Xanthine + 5-Phospho-alpha-D-ribose 1-diphosphate (R02142, EC 2.4.2.8). Catalysed by hypoxanthine phosphoribosyltransferase: hpt (GCM10017556_21370).
- Xanthosine 5'-phosphate <=> Xanthosine. Xanthosine 5'-phosphate + H2O <=> Xanthosine + Orthophosphate (R02719, EC 3.1.3.5). Catalysed by 5'-nucleotidase: GCM10017556_22010; 5'-nucleotidase: GCM10017556_04630; 5'/3'-nucleotidase: surE (GCM10017556_09570).
- Xanthosine <=> Xanthine. Xanthosine + Orthophosphate <=> Xanthine + alpha-D-Ribose 1-phosphate (R02297, EC 2.4.2.1). Catalysed by purine-nucleoside phosphorylase: deoD (GCM10017556_22380).
- L-Asparagine <=> L-Aspartate. L-Asparagine + H2O <=> L-Aspartate + Ammonia (R00485, EC 3.5.1.1). Catalysed by L-asparaginase: ansA (GCM10017556_24560).
- Sulfate <=> Adenylyl sulfate. ATP + Sulfate <=> Diphosphate + Adenylyl sulfate (R00529, EC 2.7.7.4). Catalysed by sulfate adenylyltransferase subunit 1: GCM10017556_32250, GCM10017556_33040; sulfate adenylyltransferase subunit 2: GCM10017556_32240, GCM10017556_33030; sulfate adenylyltransferase: GCM10017556_16400.
- L-Asparagine <=> L-Aspartate. ATP + L-Aspartate + L-Glutamine + H2O <=> AMP + Diphosphate + L-Asparagine + L-Glutamate (R00578, EC 6.3.5.4). Catalysed by asparagine synthase (glutamine-hydrolysing): asnB (GCM10017556_00340), GCM10017556_04780, asnB (GCM10017556_34790), asnB (GCM10017556_45060), asnB (GCM10017556_45310).
- Ethanol <=> Acetaldehyde. Ethanol + NAD+ <=> Acetaldehyde + NADH + H+ (R00754, EC 1.1.1.1). Catalysed by S-(hydroxymethyl)glutathione dehydrogenase / alcohol dehydrogenase: GCM10017556_51340; alcohol dehydrogenase, propanol-preferring: GCM10017556_31700, GCM10017556_43270, GCM10017556_47410.
- 5-Phosphoribosylamine <=> 5-Phospho-alpha-D-ribose 1-diphosphate. 5-Phosphoribosylamine + Diphosphate + L-Glutamate <=> L-Glutamine + 5-Phospho-alpha-D-ribose 1-diphosphate + H2O (R01072, EC 2.4.2.14). Catalysed by amidophosphoribosyltransferase: purF (GCM10017556_27970).
- L-Leucine <=> 4-Methyl-2-oxopentanoate. L-Leucine + 2-Oxoglutarate <=> 4-Methyl-2-oxopentanoate + L-Glutamate (R01090, EC 2.6.1.42). Catalysed by branched-chain amino acid aminotransferase: ilvE1, GCM10017556_52680.
- Butanoyl-CoA <=> Crotonoyl-CoA. Butanoyl-CoA + FAD <=> FADH2 + Crotonoyl-CoA (R01175, EC 1.3.8.7). Catalysed by acyl-CoA dehydrogenase: acd (GCM10017556_42020), acd (GCM10017556_51290), acd (GCM10017556_51390).
- alpha-D-Glucose <=> beta-D-Glucose (R01602, EC 5.1.3.3). Catalysed by aldose 1-epimerase: galM (GCM10017556_30880).
- beta-D-Glucose <=> beta-D-Glucose 6-phosphate. ATP + beta-D-Glucose <=> ADP + beta-D-Glucose 6-phosphate (R01600, EC 2.7.1.2). Catalysed by glucokinase: GCM10017556_07670, GCM10017556_20380.
- beta-D-Glucose <=> beta-D-Glucose 6-phosphate. Polyphosphate + beta-D-Glucose <=> Polyphosphate + beta-D-Glucose 6-phosphate (R02187, EC 2.7.1.63). Catalysed by polyphosphate glucokinase: GCM10017556_18740.
- Apo-[acyl-carrier protein] <=> Acyl-carrier protein. CoA + Apo-[acyl-carrier protein] <=> Adenosine 3',5'-bisphosphate + Acyl-carrier protein (R01625, EC 2.7.8.7). Catalysed by enterobactin synthetase component D / holo-[acyl-carrier protein] synthase: GCM10017556_50140.
- alpha-D-Glucose <=> alpha-D-Glucose 6-phosphate. ATP + alpha-D-Glucose <=> ADP + alpha-D-Glucose 6-phosphate (R01786, EC 2.7.1.2). Catalysed by glucokinase: GCM10017556_07670, GCM10017556_20380.
- alpha-D-Glucose <=> alpha-D-Glucose 6-phosphate. Polyphosphate + alpha-D-Glucose <=> Polyphosphate + alpha-D-Glucose 6-phosphate (R02189, EC 2.7.1.63). Catalysed by polyphosphate glucokinase: GCM10017556_18740.
- N-Acetylornithine <=> N-Acetyl-L-glutamate 5-semialdehyde. N-Acetylornithine + 2-Oxoglutarate <=> N-Acetyl-L-glutamate 5-semialdehyde + L-Glutamate (R02283, EC 2.6.1.11). Catalysed by acetylornithine/N-succinyldiaminopimelate aminotransferase: argD (GCM10017556_47280).
- Prunasin <=> Mandelonitrile. Prunasin + H2O <=> Mandelonitrile + D-Glucose (R02558, EC 3.2.1.21). Catalysed by beta-glucosidase: bglX, GCM10017556_56720; beta-glucosidase: bglB, GCM10017556_19410, GCM10017556_42000.
- (R,R)-Butane-2,3-diol <=> (R)-Acetoin. (R,R)-Butane-2,3-diol + NAD+ <=> (R)-Acetoin + NADH + H+ (R02946, EC 1.1.1.4). Catalysed by (R,R)-butanediol dehydrogenase / meso-butanediol dehydrogenase / diacetyl reductase: GCM10017556_22790; meso-butanediol dehydrogenase / (S,S)-butanediol dehydrogenase / diacetyl reductase: GCM10017556_09350.
- Prunasin <=> Amygdalin. Prunasin + D-Glucose <=> Amygdalin + H2O (R02985, EC 3.2.1.21). Catalysed by beta-glucosidase: bglX, GCM10017556_56720; beta-glucosidase: bglB, GCM10017556_19410, GCM10017556_42000.
- (S)-3-Hydroxybutanoyl-CoA <=> Crotonoyl-CoA. (S)-3-Hydroxybutanoyl-CoA <=> Crotonoyl-CoA + H2O (R03026, EC 4.2.1.150, 4.2.1.17). Catalysed by enoyl-CoA hydratase: paaG (GCM10017556_38300); short-chain-enoyl-CoA hydratase: GCM10017556_28090.
- (S)-2-Methylbutanoyl-CoA <=> 2-Methylbut-2-enoyl-CoA. (S)-2-Methylbutanoyl-CoA + Acceptor <=> 2-Methylbut-2-enoyl-CoA + Reduced acceptor (R03172, EC 1.3.8.5, 1.3.8.7). Catalysed by acyl-CoA dehydrogenase: acd; short-chain 2-methylacyl-CoA dehydrogenase: GCM10017556_26500.
- Links (S)-2-Methylbutanoyl-CoA and CoA. (S)-2-Methylbutanoyl-CoA + Enzyme N6-(dihydrolipoyl)lysine <=> CoA + [Dihydrolipoyllysine-residue (2-methylpropanoyl)transferase] S-(2-methylbutanoyl)dihydrolipoyllysine (R03174, EC 2.3.1.168). Catalysed by 2-oxoisovalerate dehydrogenase E2 component (dihydrolipoyl transacylase): GCM10017556_27170, GCM10017556_54070.
- (S,S)-Butane-2,3-diol <=> (S)-Acetoin. (S,S)-Butane-2,3-diol + NAD+ <=> (S)-Acetoin + NADH + H+ (R03707, EC 1.1.1.76). Catalysed by meso-butanediol dehydrogenase / (S,S)-butanediol dehydrogenase / diacetyl reductase: GCM10017556_09350.
- 5-Phosphoribosylamine <=> 5'-Phosphoribosylglycinamide. ATP + 5-Phosphoribosylamine + Glycine <=> ADP + Orthophosphate + 5'-Phosphoribosylglycinamide (R04144, EC 6.3.4.13). Catalysed by phosphoribosylamine---glycine ligase: purD (GCM10017556_27600).
- 5'-Phosphoribosyl-N-formylglycinamide <=> 2-(Formamido)-N1-(5'-phosphoribosyl)acetamidine. ATP + 5'-Phosphoribosyl-N-formylglycinamide + L-Glutamine + H2O <=> ADP + Orthophosphate + 2-(Formamido)-N1-(5'-phosphoribosyl)acetamidine + L-Glutamate (R04463, EC 6.3.5.3). Catalysed by phosphoribosylformylglycinamidine synthase subunit PurS: purS (GCM10017556_27910); phosphoribosylformylglycinamidine synthase subunit PurQ / glutaminase: purL; phosphoribosylformylglycinamidine synthase subunit PurL: purL (GCM10017556_27930).
- 2-(Formamido)-N1-(5'-phosphoribosyl)acetamidine <=> Aminoimidazole ribotide. ATP + 2-(Formamido)-N1-(5'-phosphoribosyl)acetamidine <=> ADP + Orthophosphate + Aminoimidazole ribotide (R04208, EC 6.3.3.1). Catalysed by phosphoribosylformylglycinamidine cyclo-ligase: purM (GCM10017556_27980).
- Aminoimidazole ribotide <=> 5-Carboxyamino-1-(5-phospho-D-ribosyl)imidazole. ATP + Aminoimidazole ribotide + HCO3- <=> ADP + Orthophosphate + 5-Carboxyamino-1-(5-phospho-D-ribosyl)imidazole (R07404, EC 6.3.4.18). Catalysed by 5-(carboxyamino)imidazole ribonucleotide synthase: purK (GCM10017556_34930).
- 5-Carboxyamino-1-(5-phospho-D-ribosyl)imidazole <=> 1-(5-Phospho-D-ribosyl)-5-amino-4-imidazolecarboxylate (R07405, EC 5.4.99.18). Catalysed by 5-(carboxyamino)imidazole ribonucleotide mutase: purE (GCM10017556_34940).
- 1-(5-Phospho-D-ribosyl)-5-amino-4-imidazolecarboxylate <=> 1-(5'-Phosphoribosyl)-5-amino-4-(N-succinocarboxamide)-imidazole. ATP + 1-(5-Phospho-D-ribosyl)-5-amino-4-imidazolecarboxylate + L-Aspartate <=> ADP + Orthophosphate + 1-(5'-Phosphoribosyl)-5-amino-4-(N-succinocarboxamide)-imidazole (R04591, EC 6.3.2.6). Catalysed by phosphoribosylaminoimidazole-succinocarboxamide synthase: purC (GCM10017556_15260).
- 1-(5'-Phosphoribosyl)-5-amino-4-(N-succinocarboxamide)-imidazole <=> 1-(5'-Phosphoribosyl)-5-amino-4-imidazolecarboxamide. 1-(5'-Phosphoribosyl)-5-amino-4-(N-succinocarboxamide)-imidazole <=> Fumarate + 1-(5'-Phosphoribosyl)-5-amino-4-imidazolecarboxamide (R04559, EC 4.3.2.2). Catalysed by adenylosuccinate lyase: GCM10017556_27870.
- 1-(5'-Phosphoribosyl)-5-amino-4-imidazolecarboxamide <=> 1-(5'-Phosphoribosyl)-5-formamido-4-imidazolecarboxamide. 10-Formyltetrahydrofolate + 1-(5'-Phosphoribosyl)-5-amino-4-imidazolecarboxamide <=> Tetrahydrofolate + 1-(5'-Phosphoribosyl)-5-formamido-4-imidazolecarboxamide (R04560, EC 2.1.2.3). Catalysed by phosphoribosylaminoimidazolecarboxamide formyltransferase / IMP cyclohydrolase: GCM10017556_16460.
- (2S,3S)-3-Hydroxy-2-methylbutanoyl-CoA <=> 2-Methylbut-2-enoyl-CoA. (2S,3S)-3-Hydroxy-2-methylbutanoyl-CoA <=> 2-Methylbut-2-enoyl-CoA + H2O (R04204, EC 4.2.1.17). Catalysed by enoyl-CoA hydratase: paaG.
- 2-Octaprenyl-6-methoxy-1,4-benzoquinone <=> 2-Octaprenyl-3-methyl-6-methoxy-1,4-benzoquinone. 2-Octaprenyl-6-methoxy-1,4-benzoquinone + S-Adenosyl-L-methionine <=> 2-Octaprenyl-3-methyl-6-methoxy-1,4-benzoquinone + S-Adenosyl-L-homocysteine (R04990). Catalysed by demethylmenaquinone methyltransferase / 2-methoxy-6-polyprenyl-1,4-benzoquinol methylase: menG.
- 2-Octaprenyl-3-methyl-5-hydroxy-6-methoxy-1,4-benzoquinone <=> Ubiquinone-8. 2-Octaprenyl-3-methyl-5-hydroxy-6-methoxy-1,4-benzoquinone + S-Adenosyl-L-methionine <=> Ubiquinone-8 + S-Adenosyl-L-homocysteine (R05614, EC 2.1.1.64). Catalysed by 2-polyprenyl-6-hydroxyphenyl methylase / 3-demethylubiquinone-9 3-methyltransferase: ubiG.
- 3,5-Dihydroxy-phenylglycine <=> 3,5-Dihydroxyphenylglyoxylate. 3,5-Dihydroxy-phenylglycine + 2-Oxoglutarate <=> 3,5-Dihydroxyphenylglyoxylate + L-Glutamate (R06634, EC 2.6.1.103). Catalysed by (S)-3,5-dihydroxyphenylglycine transaminase: avtA, GCM10017556_56510.
- meso-2,3-Butanediol <=> (S)-Acetoin. meso-2,3-Butanediol + NAD+ <=> (S)-Acetoin + NADH + H+ (R10504, EC 1.1.1.-). Catalysed by (R,R)-butanediol dehydrogenase / meso-butanediol dehydrogenase / diacetyl reductase: GCM10017556_22790.
- meso-2,3-Butanediol <=> (R)-Acetoin. meso-2,3-Butanediol + NAD+ <=> (R)-Acetoin + NADH + H+ (R10505, EC 1.1.1.-). Catalysed by meso-butanediol dehydrogenase / (S,S)-butanediol dehydrogenase / diacetyl reductase: GCM10017556_09350.
- Very-long-chain acyl-CoA <=> Very-long-chain alpha-carboxyacyl-CoA. ATP + Very-long-chain acyl-CoA + HCO3- <=> ADP + Orthophosphate + Very-long-chain alpha-carboxyacyl-CoA (R13256, EC 6.4.1.-). Catalysed by acetyl-CoA/propionyl-CoA/long-chain acyl-CoA carboxylase, biotin carboxylase, biotin carboxyl carrier protein: GCM10017556_33730; propionyl-CoA/long-chain acyl-CoA carboxylase carboxyl transferase subunit: GCM10017556_33890.
- Bilirubin <=> Biliverdin. Bilirubin + Oxidised coenzyme F420-(gamma-Glu)n <=> Biliverdin + Reduced coenzyme F420-(gamma-Glu)n (R12481, EC 1.3.98.-). Catalysed by F420H(2)-dependent biliverdin reductase: GCM10017556_31130.
- Links Very-long-chain acyl-[acyl-carrier protein] and Very-long-chain trans-2-enoyl-[acyl-carrier protein]. Very-long-chain acyl-[acyl-carrier protein] + NAD+ <=> Very-long-chain trans-2-enoyl-[acyl-carrier protein] + NADH + H+ (R13265, EC 1.3.1.118). Catalysed by meromycolic acid enoyl-[acyl-carrier protein] reductase: GCM10017556_04650.
- UDP-glucose <=> D-Glucose 1-phosphate. UTP + D-Glucose 1-phosphate <=> Diphosphate + UDP-glucose (R00289, EC 2.7.7.9). Catalysed by UTP--glucose-1-phosphate uridylyltransferase: GCM10017556_32570.
- UDP-glucose <=> Amylose. UDP-glucose + Amylose <=> UDP + Amylose (R00292, EC 2.4.1.11). Catalysed by glycogen synthase: GCM10017556_01020, GCM10017556_03990, GCM10017556_22670, GCM10017556_43600, GCM10017556_48470.
- D-Fructose <=> D-Fructose 6-phosphate. ATP + D-Fructose <=> ADP + D-Fructose 6-phosphate (R00760, EC 2.7.1.4). Catalysed by fructokinase: GCM10017556_04770.
- Sucrose <=> D-Fructose. Sucrose + H2O <=> D-Fructose + D-Glucose (R00801, EC 3.2.1.20). Catalysed by alpha-glucosidase: malZ (GCM10017556_13160), GCM10017556_33130, GCM10017556_33180, malZ (GCM10017556_57660).
- UDP-glucose <=> alpha,alpha'-Trehalose 6-phosphate. UDP-glucose + alpha-D-Glucose 6-phosphate <=> UDP + alpha,alpha'-Trehalose 6-phosphate (R02737, EC 2.4.1.15). Catalysed by trehalose 6-phosphate synthase: otsA (GCM10017556_07630), otsA (GCM10017556_12420).
- alpha,alpha'-Trehalose 6-phosphate <=> alpha,alpha-Trehalose. alpha,alpha'-Trehalose 6-phosphate + H2O <=> alpha,alpha-Trehalose + Orthophosphate (R02778, EC 3.1.3.12). Catalysed by trehalose 6-phosphate phosphatase: GCM10017556_34010.
- UDP-glucose <=> UDP-3-ketoglucose. UDP-glucose + NAD+ <=> UDP-3-ketoglucose + NADH + H+ (R06594, EC 1.1.1.-). Catalysed by oxidoreductase: rifL (GCM10017556_49870).
- UDP-3-ketoglucose <=> UDP-kanosamine. UDP-3-ketoglucose + L-Glutamate <=> UDP-kanosamine + 2-Oxoglutarate (R06586, EC 2.6.1.-). Catalysed by 3-amino-5-hydroxybenzoate synthase: rifK.
- UDP-kanosamine <=> Kanosamine (R06587). Catalysed by AHBA synthesis associated protein: rifM (GCM10017556_49880), rifM (GCM10017556_50160).
- (S)-3-Methyl-2-oxopentanoic acid + Enzyme N6-(lipoyl)lysine <=> [Dihydrolipoyllysine-residue (2-methylpropanoyl)transferase] S-(2-methylbutanoyl)dihydrolipoyllysine + CO2 (R04225, EC 1.2.4.4). Catalysed by 2-oxoisovalerate dehydrogenase E1 component subunit alpha: pdhA (GCM10017556_27190), pdhA (GCM10017556_54050); 2-oxoisovalerate dehydrogenase E1 component subunit beta: GCM10017556_27180, GCM10017556_54060; 2-oxoisovalerate dehydrogenase E1 component: GCM10017556_09120, GCM10017556_10310.
- Prephytoene diphosphate <=> all-trans-Phytoene + Diphosphate (R07270, EC 2.5.1.32). Catalysed by 15-cis-phytoene synthase: crtB.
- Enzyme N6-(dihydrolipoyl)lysine + NAD+ <=> Enzyme N6-(lipoyl)lysine + NADH + H+ (R07618, EC 1.8.1.4). Catalysed by dihydrolipoyl dehydrogenase: pdhD.
- Long-chain acyl-[acyl-carrier protein] + NAD+ <=> Long-chain trans-2-enoyl-[acyl-carrier protein] + NADH + H+ (R13261, EC 1.3.1.118). Catalysed by meromycolic acid enoyl-[acyl-carrier protein] reductase: GCM10017556_04650.

Other genes on the map
- GCM10017556_10660: pyruvate, phosphate dikinase [K01006; EC 2.7.9.1]
- GCM10017556_23360: pyruvate, phosphate dikinase [K01006; EC 2.7.9.1]
- GCM10017556_39400: hypothetical protein [K03621; EC 2.3.1.274]
- pvcA (GCM10017556_09890): paerucumarin biosynthesis protein PvcA [K22952; EC 4.1.99.24]

This pathway is Biosynthesis of secondary metabolites - Micromonospora sagamiensis.
KEGG pathway msag01110

Modules complete in this genome
- Valine/isoleucine biosynthesis, pyruvate => valine / 2-oxobutanoate => isoleucine (M00019)
- Riboflavin biosynthesis, plants and bacteria, GTP => riboflavin/FMN/FAD (M00125)
- C10-C20 isoprenoid biosynthesis, bacteria (M00364)
- C10-C20 isoprenoid biosynthesis, archaea (M00365)
- Histidine biosynthesis, PRPP => histidine (M00026)
- Glyoxylate cycle (M00012)
- Threonine biosynthesis, aspartate => homoserine => threonine (M00018)
- Heme biosynthesis, plants and bacteria, glutamate => heme (M00121)
- C5 isoprenoid biosynthesis, mevalonate pathway (M00095)
- C5 isoprenoid biosynthesis, non-mevalonate pathway (M00096)
- Lycopene biosynthesis, geranylgeranyl-PP => lycopene (M00097)
- Leucine biosynthesis, 2-oxoisovalerate => 2-oxoisocaproate (M00432)
- Siroheme biosynthesis, glutamyl-tRNA => siroheme (M00846)
- Deferoxamine biosynthesis, lysine => deferoxamine E/B (M01053)
- Ornithine-ammonia cycle (M00978)
